Alternate Carbon and Nitrogen source, Amines and Polyamines Metabolism in an organism or community that the file does not name
Subsystem of SRR9220222.asm1 (Gibbons-Lab/2021_microbiome_course_data), a genome-scale metabolic model of an organism or community that the file does not name. It holds 21 reactions and 14 genes.
The model file names no subsystems; reactions are grouped by the subsystem or pathway that their identifiers have in BiGG, VMH, KEGG or MetaCyc, so a group may be only a fragment of its pathway.

1. Betaine-aldehyde dehydrogenase (BETALDHy), EC 1.2.1.8
   Betaine aldehyde + H2O + NADP+ => Glycine betaine + 2 H+ + NADPH  (cytosol)
   Genes: k141_14_33
   Rhea 30067, 30068; KEGG R02566; MetaNetX MNXR96238

2. Glycine betaine demethylase (GBDM)
   Glycine betaine + H2O + O2 => N,N-Dimethylglycine + Formaldehyde + Hydrogen peroxide  (cytosol)
   Genes: k141_272_16

3. Dimethylglycine dehydrogenase (DMGDH2)
   N,N-Dimethylglycine + H2O + NAD+ <=> Formaldehyde + H+ + NADH + Sarcosine  (cytosol)
   Genes: k141_129_109 and k141_238_179

4. Sarcosine oxidase  tetrahydrofolate dependent (SARCOX2)
   O2 + Sarcosine + 5,6,7,8-Tetrahydrofolate => Glycine + Hydrogen peroxide + 5,10-Methylenetetrahydrofolate  (cytosol)
   Genes: k141_208_21

5. CHOLINE-SULFATASE-RXN (CHOLSH), EC 3.1.6.6
   Choline sulfate + H2O => Choline + H+ + Sulfate  (cytosol)
   Genes: k141_312_97
   Rhea 20820, 20821; KEGG R01028; MetaNetX MNXR96704

6. Creatinase (CREAT)
   Creatine cytosol + H2O => Sarcosine + Urea  (cytosol)
   Genes: k141_141_18

7. Carnitine 3 dehydrogenase (CRNDH)
   L-Carnitine + NAD+ => 3 dehydrocarnitine + H+ + NADH  (cytosol)

8. 3 oxoacid CoA transferase  Succinyl CoA dehydrocarnitine (OCOAT4)
   3 dehydrocarnitine + Succinyl-CoA => 3 dehydrocarnitine coenzyme A + Succinate  (cytosol)
   Genes: k141_123_31 and k141_123_32

9. Glycine betaine CoA C acetyltransferase (GLYBACT1r)
   CoA + 3 dehydrocarnitine coenzyme A <=> Acetyl-CoA + Glycine betaine coenzyme A  (cytosol)
   Genes: k141_307_29

10. Glycine betaine CoA thioesterase (GLYBCOAT)
   Glycine betaine coenzyme A + H2O => CoA + Glycine betaine + H+  (cytosol)

11. Gamma glutamyl delta amino valeric acid hydrolase (GG15DAPAH)
   Gamma glutamyl gamma delta Aminovalerate acid + H2O => 5-Aminopentanoate + L-Glutamate  (cytosol)
   Genes: k141_300_49

12. Gamma glutamyl cadaverine synthase (GG15DAPS)
   1,5-Diaminopentane + ATP + L-Glutamate => ADP + Gamma glutamyl cadaverine synthase + H+ + Phosphate  (cytosol)
   Genes: k141_300_48

13. Gamma glutamyl cadaverine oxidase (GG15DAPO)
   Gamma glutamyl cadaverine synthase + H2O + O2 => Gamma glutamyl delta Aminopentanal + Hydrogen peroxide + Ammonium  (cytosol)
   Genes: k141_300_52

14. Gamma glutamyl delta aminovalerate dehydrogenase (GG15DAPDxr)
   Gamma glutamyl delta Aminopentanal + H2O + NAD+ <=> Gamma glutamyl gamma delta Aminovalerate acid + 2 H+ + NADH  (cytosol)
   Genes: k141_300_51

15. Gamma glutamyl diaminopropane synthase (GGDAPS)
   1 3 Diaminopropane + ATP + L-Glutamate => ADP + Gamma glutamyl diaminopropane + H+ + Phosphate  (cytosol)
   Genes: k141_300_48

16. Gamma glutamyl diaminopropane oxidase (GGDAPO)
   Gamma glutamyl diaminopropane + H2O + O2 => Gamma glutamyl beta Aminopropion aldehyde + Hydrogen peroxide + Ammonium  (cytosol)
   Genes: k141_300_52

17. Gamma glutamyl beta aminopropionate dehydrogenase (GGDAPDxr)
   Gamma glutamyl beta Aminopropion aldehyde + H2O + NAD+ <=> Gamma glutamyl gamma beta Aminopropionate + 2 H+ + NADH  (cytosol)
   Genes: k141_300_51

18. Gamma glutamyl beta aminopropionic acid hydrolase (GGDAPAH)
   Gamma glutamyl gamma beta Aminopropionate + H2O => Beta-Alanine + L-Glutamate  (cytosol)
   Genes: k141_300_49

19. Gamma glutamyl spermidine synthase (GGSPMDS)
   ATP + L-Glutamate + Spermidine => ADP + Gamma glutamyl spermidine + H+ + Phosphate  (cytosol)
   Genes: k141_300_48

20. Gamma glutamyl spermidine oxidase (GGSPMDO)
   Gamma glutamyl spermidine + H2O + O2 => 1 3 Diaminopropane + Gamma-glutamyl-gamma-butyraldehyde + Hydrogen peroxide  (cytosol)
   Genes: k141_300_52

21. Gamma glutamyl gamma aminobutyric acid dehydrogenase (GGGABADxr)
   Gamma-glutamyl-gamma-butyraldehyde + H2O + NAD+ <=> Gamma-glutamyl-gamma aminobutyric acid + 2 H+ + NADH  (cytosol)
   Genes: k141_300_51

Genes: k141_14_33, k141_312_97, k141_141_18, k141_129_109, k141_238_179, k141_272_16, k141_300_49, k141_300_51, k141_300_52, k141_300_48, k141_307_29, k141_123_31, k141_123_32, k141_208_21